16bestgem Thalassiosira pseudonana: NADPH repair (prokaryotes)
Organism: Thalassiosira pseudonana
3 reactions and 1 gene.

reaction | equation | compartment | EC | gene rule | PMID
RXN-20456 | NADPH + H2O → (R)-NADPHX | cytosol | - | - | -
(6R)-6beta-hydroxy-1,4,5,6-tetrahydronicotinamide-adenine-dinucleotide-phosphate 6-epimerase | (R)-NADPHX → (S)-NADPHX | cytosol | - | THAPSDRAFT_30178 | -
RXN-20457 | NADPH + H2O → (S)-NADPHX | cytosol | - | - | -